oleate biosynthesis II (animals and fungi) in Nostoc punctiforme
Subsystem of Nostoc-punctiforme (paromita98/RECONSTRUCTION-OF-GENOME-SCALE-METABOLIC-MODEL), a genome-scale metabolic model of Nostoc punctiforme. It holds 15 reactions and 2 genes.

1. Palmitoyl-CoA hydrolase, EC 3.1.2.2
   H2O + Palmitoyl-CoA -> H+ + CoA + Palmitate  (cytosol)

2. MGDG specific palmitate delta-7 desaturase  [SP:A8J015_CHLRE], EC 1.14.19.1
   2 H+ + O2 + strcoa + 2 Ferrocytochrome b5 -> 2 H2O + Oleoyl-CoA + 2 Ferricytochrome b5  (cytosol)
   Genes: NC_010628_1_5003366_5004163 or NC_010628_1_7711593_7710751

3. Oleoyl-CoA hydrolase, EC 3.1.2.2
   H2O + Oleoyl-CoA -> H+ + CoA + Oleate  (cytosol)

4. decanoyl-CoA hydrolase, EC 3.1.2.2
   H2O + Decanoyl-CoA -> H+ + CoA + Decanoate  (cytosol)

5. lauroyl-CoA hydrolase, EC 3.1.2.2
   H2O + Lauroyl-CoA -> H+ + CoA + ddca  (cytosol)

6. myristoyl-CoA hydrolase, EC 3.1.2.2
   H2O + Myristoyl-CoA -> H+ + CoA + Myristic acid  (cytosol)

7. Stearoyl-CoA hydrolase, EC 3.1.2.2
   H2O + strcoa -> H+ + CoA + ocdca  (cytosol)

8. Icosanoyl-CoA hydrolase, EC 3.1.2.2
   H2O + Icosanoyl-CoA -> 2 H+ + CoA + Arachidic acid  (cytosol)

9. Linoleoyl-CoA hydrolase, EC 3.1.2.2
   H2O + Linoleoyl-CoA -> 2 H+ + CoA + Linoleate  (cytosol)

10. rxn11713, EC 3.1.2.2
   H2O + alpha-Linolenoyl-CoA -> 2 H+ + CoA + Linolenate  (cytosol)

11. rxn11714, EC 3.1.2.2
   H2O + (5Z,8Z,11Z,14Z,17Z)-Icosapentaenoyl-CoA -> 2 H+ + CoA + Eicosapentaenoic acid  (cytosol)

12. rxn11715, EC 3.1.2.2
   H2O + (4Z,7Z,10Z,13Z,16Z,19Z)-Docosahexaenoyl-CoA -> 2 H+ + CoA + Docosahexaenoic acid  (cytosol)

13. rxn11716, EC 3.1.2.2
   H2O + gamma-Linolenoyl-CoA -> 2 H+ + CoA + Gamolenic acid  (cytosol)

14. rxn11717, EC 3.1.2.2
   H2O + 8,11,14-Icosatrienoyl-CoA -> 2 H+ + CoA + 8,11,14-Icosatrienoate  (cytosol)

15. rxn11718, EC 3.1.2.2
   H2O + Arachidonyl-CoA -> 2 H+ + CoA + Arachidonate  (cytosol)